AGORA2 Escherichia coli O104 H4 str 11 02281: Pyrimidine catabolism
Organism: Escherichia coli O104 H4 str 11 02281
16 reactions and 20 genes.

reaction | equation | compartment | EC | gene rule | PMID
ATP:2-deoxy-5-hydroxymethylcytidine-5-diphosphate phosphotransferase | 2-Deoxy-5-hydroxymethylcytidine-5-diphosphate + ATP ⇌ 2-Deoxy-5-hydroxymethylcytidine-5-triphosphate + ADP | cytosol | - | WP_000963837.1 | -
Cytosine Deaminase | cytosine + H2O + H+ → Ammonium + uracil | cytosol | 3.5.4.1 | BAE61_RS18430 or WP_001295686.1 | -
Pyrimidine-Nucleoside Phosphorylase (Uracil) | phosphate + Uridine ⇌ alpha-D-Ribose 1-phosphate + uracil | cytosol | 2.4.2.2, 2.4.2.3 | BAE61_RS13055 or WP_000045177.1 | -
dCTP aminohydrolase (dUMP-forming) | dCTP + 2 H2O → dUMP + Ammonium + Diphosphate | cytosol | - | BAE61_RS26405 or WP_000553555.1 | -
5-Nucleotidase (dUMP) | dUMP + H2O → Deoxyuridine + phosphate | cytosol | 3.1.3.5, 3.1.3.89 | BAE61_RS19150 or BAE61_RS03140 | -
Dihydropyrimidinase (5, 6-Dihydrouracil) | 5,6-dihydrouracil + H2O → N-carbamoyl-beta-alaninate + H+ | cytosol | 3.5.2.2 | BAE61_RS15060 or BAE61_RS22835 or BAE61_RS22860 | -
Dihydropyrimidinase (Dihydrothymine) | 5,6-dihydrothymine + H2O → 3-Ureidoisobutyrate + H+ | cytosol | 3.5.2.2 | BAE61_RS22860 or BAE61_RS15060 or BAE61_RS22835 | -
DUTP Diphosphatase | dUTP + H2O → dUMP + H+ + Diphosphate | cytosol | 3.6.1.-, 3.6.1.23, 3.6.1.9 | (WP_000976070.1 or BAE61_RS08450) or (WP_000892317.1 or WP_001305111.1 or BAE61_RS05320) | -
5-Methylcytosine aminohydrolase | 5-Methylcytosine + H2O + H+ → Ammonium + Thymine | cytosol | 3.5.4.1 | BAE61_RS18430 or WP_001295686.1 | -
Thymidine Phosphorylase | phosphate + Thymidine ⇌ 2-Deoxy-D-ribose 1-phosphate + Thymine | cytosol | 2.4.2.2, 2.4.2.4 | BAE61_RS16500 or WP_000477808.1 | -
5-Nucleotidase (UMP) | H2O + UMP → phosphate + Uridine | cytosol | 3.1.3.5 | BAE61_RS19150 | -
5-Nucleotidase (dCMP) | dCMP + H2O → Deoxycytidine + phosphate | cytosol | 3.1.3.5, 3.1.3.89 | BAE61_RS19150 | -
Deoxycytidine Deaminase | Deoxycytidine + H2O + H+ → Deoxyuridine + Ammonium | cytosol | 3.5.4.5 | (WP_000553555.1 or BAE61_RS26405) or BAE61_RS19385 | -
5-Nucleotidase (CMP) | CMP + H2O → Cytidine + phosphate | cytosol | 3.1.3.5, 3.1.3.91 | BAE61_RS19150 | -
Cytidine Deaminase | Cytidine + H2O + H+ → Ammonium + Uridine | cytosol | 3.5.4.5 | (WP_000553555.1 or BAE61_RS26405) or BAE61_RS19385 | -
5-Nucleotidase (dTMP) | dTMP + H2O → phosphate + Thymidine | cytosol | 3.1.3.35, 3.1.3.5, 3.1.3.89 | BAE61_RS19150 | -

Genes: WP_000963837.1, BAE61_RS18430, WP_001295686.1, WP_000553555.1, BAE61_RS26405, BAE61_RS19385, BAE61_RS15060, BAE61_RS22835, BAE61_RS22860, WP_000976070.1, BAE61_RS08450, WP_000892317.1, WP_001305111.1, BAE61_RS05320, BAE61_RS19150, BAE61_RS03140, BAE61_RS13055, WP_000045177.1, BAE61_RS16500, WP_000477808.1